GCA_029023785.1 (dienerlab/2026_strain_course): sucrose degradation VII (sucrose 3-dehydrogenase)
Organism: an organism or community that the file does not name
3 reactions and 1 gene.

reaction | equation | compartment | EC | gene rule | PMID
ATP:D-fructose 6-phosphotransferase | ATP + D-Fructose → H+ + ADP + D-fructose-6-phosphate | cytosol | 2.7.1.1, 2.7.1.2 | CP118955_1_915 | -
ATP:D-fructose 6-phosphotransferase | ATP + D-Fructose → H+ + ADP + 6-O-phosphonato-beta-D-fructofuranose | cytosol | 2.7.1.1, 2.7.1.2 | CP118955_1_915 | -
ATP:D-fructose 6-phosphotransferase | ATP + FRUCTOSE → H+ + ADP + 6-O-phosphonato-beta-D-fructofuranose | cytosol | 2.7.1.1, 2.7.1.2 | CP118955_1_915 | -